# Phosphatidylethanolamine Biosynthesis PE(20:2(11Z,14Z)/20:4(5Z,8Z,11Z,14Z)) (SMP0015478, PW016350)

Organism: Homo sapiens
Category: Metabolite Pathway / Metabolic

## Summary
Phosphatidylethanolamines (PE) are a class of phospholipids that incorporate a phosphoric acid headgroup into a diacylglycerol backbone. They are the second most abundant phospholipid in eukaryotic cell membranes, and contrary to phosphatidylcholine, it is concentrated with phosphatidylserine in the cell membrane's inner leaflet. In Homo sapiens, there exist two phosphatidylethanolamine biosynthesis pathways. In the visualization, all enzymes that are dark green in colour are membrane-localized. The first pathway synthesizes phosphatidylethanolamine from ethanolamine via the Kennedy pathway. First, the cytosol-localized enzyme choline/ethanolamine kinase catalyzes the conversion of choline into phosphocholine. Second, choline-phosphate cytidylyltransferase, localized to the endoplasmic reticulum membrane, catalyzes the conversion of phosphocholine to CDP-choline. Last, choline/ethanolaminephosphotransferase catalyzes phosphatidylcholine biosynthesis from CDP-choline. It requires either magnesium or manganese ions as cofactors. Phosphatidylethanolamine is also synthesized from phosphatidylserine at the mitochondrial inner membrane by phosphatidylserine decarboxylase. Phosphatidylserine, itself, is synthesized using a base-exchange reaction with phosphatidylcholine. This reaction is catalyzed by phosphatidylserine synthase which is located in the endoplasmic reticulum membrane.

## Proteins
Phosphatidylserine synthase 1 (PTDSS1, P48651); Phosphatidylserine decarboxylase proenzyme (PISD, Q9UG56); Ethanolamine-phosphate cytidylyltransferase (PCYT2, Q99447); Choline/ethanolaminephosphotransferase 1 (CEPT1, Q9Y6K0); Choline kinase alpha (CHKA, P35790)

## Metabolites
Adenosine diphosphate; Adenosine triphosphate; CDP-Ethanolamine; Carbon dioxide; Choline; Cytidine monophosphate; Cytidine triphosphate; DG(20:2(11Z,14Z)/20:4(5Z,8Z,11Z,14Z)/0:0); Ethanolamine; Hydrogen Ion; L-Serine; O-Phosphoethanolamine; PC(20:2(11Z,14Z)/20:4(5Z,8Z,11Z,14Z)); PE(20:2(11Z,14Z)/20:4(5Z,8Z,11Z,14Z)); PS(20:2(11Z,14Z)/20:4(5Z,8Z,11Z,14Z)); Pyrophosphate

## Steps
1. L-Serine + PC(20:2(11Z,14Z)/20:4(5Z,8Z,11Z,14Z)) => Choline + PS(20:2(11Z,14Z)/20:4(5Z,8Z,11Z,14Z)); enzyme: Phosphatidylserine synthase 1 (PTDSS1); EC 2.7.8.-
2. PS(20:2(11Z,14Z)/20:4(5Z,8Z,11Z,14Z)) => PE(20:2(11Z,14Z)/20:4(5Z,8Z,11Z,14Z)) + Carbon dioxide; enzyme: Phosphatidylserine decarboxylase proenzyme (PISD)
3. Ethanolamine + Adenosine triphosphate => Adenosine diphosphate + Hydrogen Ion + O-Phosphoethanolamine; enzyme: Choline kinase alpha (CHKA); EC 2.7.1.82
4. Cytidine triphosphate + O-Phosphoethanolamine => CDP-Ethanolamine + Pyrophosphate; enzyme: Ethanolamine-phosphate cytidylyltransferase (PCYT2); EC 2.7.7.14
5. CDP-Ethanolamine + DG(20:2(11Z,14Z)/20:4(5Z,8Z,11Z,14Z)/0:0) => Cytidine monophosphate + PE(20:2(11Z,14Z)/20:4(5Z,8Z,11Z,14Z)); enzyme: Choline/ethanolaminephosphotransferase 1 (CEPT1)

## Linked pathways
Phosphatidylcholine Biosynthesis via PC(20:2(11Z,14Z)/20:4(5Z,8Z,11Z,14Z))

## References
PMID 22791820, PMID 10893425, PMID 19915674, PMID 1618328, PMID 16554811, PMID 15489334, PMID 9083101, PMID 14702039